Alternate Carbon Metabolism in an organism or community that the file does not name
Subsystem of L_vaginalis (behzadk/ParaGEM), a genome-scale metabolic model of an organism or community that the file does not name. It holds 42 reactions and 30 genes.
The model file names no subsystems; reactions are grouped by the subsystem or pathway that their identifiers have in BiGG, VMH, KEGG or MetaCyc, so a group may be only a fragment of its pathway.

reaction | equation | compartment | EC | gene rule | PMID
S-Propane-1,2-diol facilitated transport | (S)-Propane-1,2-diol [extracellular space] <=> (S)-Propane-1,2-diol [cytosol] | several | - | - | -
2-dehydro-D-gluconate reductase (NADH) | H+ + NADH + 2-Dehydro-D-gluconate => D-Gluconate + NAD+ | cytosol | - | EEJ41104_1 | -
Gluconokinase | ATP + D-Gluconate => 6-Phospho-D-gluconate + ADP + H+ | cytosol | 2.7.1.12 | EEJ41506_1 | -
2-dehydro-D-gluconate reductase (NADPH) | H+ + NADPH + 2-Dehydro-D-gluconate => D-Gluconate + NADP+ | cytosol | 1.1.1.215 | EEJ41104_1 | -
N-acetyl-D-mannosamine kinase | N-Acetyl-D-mannosamine + ATP => N-Acetyl-D-mannosamine 6-phosphate + ADP + H+ | cytosol | 2.7.1.60 | EEJ40802_1 | -
N-acetylmannosamine 6-phosphate epimerase | N-Acetyl-D-mannosamine 6-phosphate <=> N-Acetyl-D-glucosamine 6-phosphate | cytosol | 5.1.3.9 | - | -
L-fucose isomerase | D Arabinose <=> D-Ribulose | cytosol | 5.3.1.3 | EEJ40771_1 | -
Arginine deiminase | L-Arginine + H2O => L-Citrulline + Ammonium | cytosol | 3.5.3.6 | EEJ40697_1 | -
Cytidine hydrolase | Cytidine + H2O => Cytosine + D-Ribose | cytosol | 3.2.2.8 | EEJ40356_1 | -
Ribokinase | ATP + D-Ribose => ADP + H+ + Alpha-D-Ribose 5-phosphate | cytosol | 2.7.1.15 | EEJ40492_1 | -
Phosphopentomutase | Alpha-D-Ribose 1-phosphate <=> Alpha-D-Ribose 5-phosphate | cytosol | 5.4.2, 5.4.2.2, 5.4.2.7 | EEJ40538_1 | -
Ribose 5-phosphate phosphatase | H2O + Alpha-D-Ribose 5-phosphate => Phosphate + D-Ribose | cytosol | - | EEJ41075_1 | -
Deoxyribokinase | ATP + Deoxyribose => 2-Deoxy-D-ribose 5-phosphate + ADP + H+ | cytosol | 2.7.1.15 | EEJ40492_1 | -
Deoxyribose-phosphate aldolase | 2-Deoxy-D-ribose 5-phosphate => Acetaldehyde + Glyceraldehyde 3-phosphate | cytosol | 4.1.2.4 | EEJ40539_1 or EEJ40540_1 | -
Phosphopentomutase 2 (deoxyribose) | 2-Deoxy-D-ribose 1-phosphate <=> 2-Deoxy-D-ribose 5-phosphate | cytosol | 5.4.2.7 | EEJ40538_1 | -
Fructoselysine Kinase | ATP + Fructoselysine => ADP + Fructoselysine Phosphate + H+ | cytosol | - | EEJ40832_1 | -
Fructoselysine phosphate deglycase | Fructoselysine Phosphate + H2O <=> D-Glucose 6-phosphate + L-Lysine | cytosol | - | EEJ40833_1 | -
Phosphoglucomutase | D-Glucose 1-phosphate <=> D-Glucose 6-phosphate | cytosol | 5.4.2.5 | EEJ40779_1 | -
A-galactosidase (melibiose) | H2O + Melibiose => D-Galactose + D-Glucose | cytosol | 3.2.1.22 | EEJ41510_1 | -
Galactokinase | ATP + D-Galactose <=> ADP + Alpha-D-Galactose 1-phosphate + H+ | cytosol | 2.7.1.6 | EEJ40398_1 | -
3-hydroxyadipyl-CoA dehydrogenase (NAD+) | (3S)-3-Hydroxyadipyl-CoA + NAD+ <=> H+ + NADH + 3-Oxoadipyl-CoA | cytosol | 1.1.1.35 | - | -
Hydroxypyruvate reductase (NADH) | H+ + Hydroxypyruvate + NADH => (R)-Glycerate + NAD+ | cytosol | 1.1.1.81 | EEJ40208_1 or EEJ41104_1 | -
B-galactosidase | H2O + Lactose => D-Galactose + D-Glucose | cytosol | 3.2.1.23 | EEJ40845_1 | -
2-oxopent-4-enoate hydratase | H2O + 2-Oxopent-4-enoate => 4-Hydroxy-2-oxopentanoate | cytosol | 4.2.1.80 | EEJ41157_1 | -
4-hydroxy-2-oxopentanoate aldolase | 4-Hydroxy-2-oxopentanoate => Acetaldehyde + Pyruvate | cytosol | 4.1.3.39 | - | -
Phosphoglycolate phosphatase | 2-Phosphoglycolate + H2O => Glycolate + Phosphate | cytosol | 3.1.3.18 | EEJ40290_1 | -
Glycolate oxidase | 2-Demethylmenaquinone 8 + Glycolate => 2-Demethylmenaquinol 8 + Glyoxylate | cytosol | - | - | -
Phosphomannomutase | D-Mannose 1-phosphate <=> D-Mannose 6-phosphate | cytosol | 5.4.2.8 | EEJ40809_1 | -
Mannose-6-phosphate isomerase | D-Mannose 6-phosphate <=> D-Fructose 6-phosphate | cytosol | 5.3.1.8 | EEJ41148_1 | -
D-fructose 6-phosphate phosphatase | D-Fructose 6-phosphate + H2O => D-Fructose + Phosphate | cytosol | - | EEJ41075_1 | -
Hexokinase (D-fructose:ATP) | ATP + D-Fructose => ADP + D-Fructose 6-phosphate + H+ | cytosol | 2.7.1.4 | EEJ41537_1 | -
Mannose 6-phosphate phosphatase | H2O + D-Mannose 6-phosphate => D-Mannose + Phosphate | cytosol | - | EEJ40646_1 or EEJ41075_1 | -
Sucrose hydrolyzing enzyme | H2O + Sucrose => D-Fructose + D-Glucose | cytosol | 3.2.1.48 | - | -
UDPglucose 4-epimerase | UDPglucose <=> UDPgalactose | cytosol | 5.1.3.2 | EEJ39702_1 or EEJ40904_1 | -
Uridine hydrolase | H2O + Uridine => D-Ribose + Uracil | cytosol | 3.2.2.3 | EEJ40356_1 | -
3-methyl-2-oxopentanoate dehydrogenase (ferredoxin) | (S)-3-Methyl-2-oxopentanoate + CoA + Ferredoxin (oxidized form 4:2) <=> CO2 + H+ + 2-Methylbutanoyl-CoA + Ferredoxin (reduced form 4:2) | cytosol | - | - | -
Acetate-CoA ligase (ADP-forming) | ATP + CoA + Propionate (n-C3:0) => ADP + Phosphate + Propanoyl-CoA | cytosol | 6.2.1.13 | - | -
Phosphate acetyltransferase | Phosphate + Propanoyl-CoA => CoA + Propanoyl phosphate | cytosol | 2.3.1.8 | EEJ40794_1 | -
Propionate kinase | ADP + Propanoyl phosphate <=> ATP + Propionate (n-C3:0) | cytosol | 2.7.2.15 | EEJ40643_1 | -
Glycerol-3-phosphate dehydrogenase (NADP) | Glycerol 3-phosphate + NADP+ <=> Dihydroxyacetone phosphate + H+ + NADPH | cytosol | 1.1.1.94 | EEJ40804_1 | -
Glycerol-3-phosphatase | Glycerol 3-phosphate + H2O => Glycerol + Phosphate | cytosol | 3.1.3.21 | EEJ41075_1 | -
Glycerol kinase | ATP + Glycerol => ADP + Glycerol 3-phosphate + H+ | cytosol | 2.7.1.30 | EEJ39740_1 | -

Genes: EEJ41104_1, EEJ40802_1, EEJ40771_1, EEJ40697_1, EEJ40356_1, EEJ40492_1, EEJ40539_1, EEJ40540_1, EEJ41075_1, EEJ40833_1, EEJ40832_1, EEJ40804_1, EEJ40398_1, EEJ41510_1, EEJ39740_1, EEJ41506_1, EEJ41537_1, EEJ40208_1, EEJ40845_1, EEJ41148_1, EEJ40646_1, EEJ41157_1, EEJ40290_1, EEJ40779_1, EEJ40809_1, EEJ40643_1, EEJ40538_1, EEJ40794_1, EEJ39702_1, EEJ40904_1